EMBL GEMs Bradyrhizobium diazoefficiens USDA 110: Glutamate metabolism
Organism: Bradyrhizobium diazoefficiens USDA 110
5 reactions and 9 genes.
The model file names no subsystems; reactions are grouped by the subsystem or pathway that their identifiers have in BiGG, VMH, KEGG or MetaCyc, so a group may be only a fragment of its pathway.

1. Glutaminase (GLUNpp), EC 6.3.5.5
   L-Glutamine + H2O -> L-Glutamate + Ammonium  (periplasm)
   Genes: NP_771590.1

2. Glutamine synthetase (GLNS), EC 6.3.1.2
   ATP + L-Glutamate + Ammonium -> ADP + L-Glutamine + H+ + Phosphate  (cytosol)
   Genes: NP_767709.1 or NP_770809.1 or NP_771475.1 or NP_771589.1

3. Glutaminase (GLUN), EC 6.3.5.5
   L-Glutamine + H2O -> L-Glutamate + Ammonium  (cytosol)
   Genes: NP_771438.1 or NP_771590.1

4. Glutamate dehydrogenase  NAD (GLUDxi), EC 1.4.1.4
   L-Glutamate + H2O + NAD+ -> 2-Oxoglutarate + H+ + NADH + Ammonium  (cytosol)
   Genes: NP_774635.1

5. Glutamate synthase (NADPH) (GLUSy), EC 1.4.1.13
   2-Oxoglutarate + L-Glutamine + H+ + NADPH -> 2 L-Glutamate + NADP+  (cytosol)
   Genes: NP_774383.1 and NP_774384.1

Genes: NP_767709.1, NP_770809.1, NP_771475.1, NP_771589.1, NP_774635.1, NP_771438.1, NP_771590.1, NP_774383.1, NP_774384.1